Path2Models BMID000000142110: genome-scale metabolic model of Aggregatibacter actinomycetemcomitans D7S-1
Generated automatically from KEGG and MetaCyc with the SuBliMinaL Toolbox for the Path2Models project (PMID 24180668). The file also holds 786 placeholder transport steps without genes, one for each metabolite, which are not listed.

The model has 779 reactions, 1515 metabolites and 456 genes. Metabolites by compartment: intracellular 742, extracellular 740, biomass 33.
The model assigns no subsystems; reactions are grouped by the KEGG pathway of their KEGG reaction, so a group may be only a fragment of its pathway. Arrows are two-way because the pipeline did not curate directions.

Subsystems (reactions, genes):
- Purine metabolism: 74, 49
- Pyrimidine metabolism: 67, 44
- Fatty acid biosynthesis: 43, 16
- Pyruvate metabolism: 33, 32
- Amino sugar and nucleotide sugar metabolism: 33, 35
- Glycolysis / Gluconeogenesis: 31, 29
- Phenylalanine, tyrosine and tryptophan biosynthesis: 29, 18
- Cysteine and methionine metabolism: 25, 13
- Folate biosynthesis: 25, 15
- Methane metabolism: 24, 30
- Citrate cycle (TCA cycle): 21, 22
- Aminoacyl-tRNA biosynthesis: 21, 23
- Lipopolysaccharide biosynthesis: 21, 18
- Pentose phosphate pathway: 20, 20
- Carbon fixation pathways in prokaryotes: 20, 38
- Alanine, aspartate and glutamate metabolism: 20, 14
- Fructose and mannose metabolism: 19, 22
- Glycine, serine and threonine metabolism: 19, 18
- Arginine and proline metabolism: 19, 14
- One carbon pool by folate: 19, 8
- Glycerophospholipid metabolism: 19, 18
- Carbon fixation in photosynthetic organisms: 18, 16
- Nitrogen metabolism: 18, 8
- Biotin metabolism: 17, 15
- Starch and sucrose metabolism: 15, 14
- Reactions with no subsystem: 14, 29
- Propanoate metabolism: 14, 14
- Terpenoid backbone biosynthesis: 14, 10
- Porphyrin and chlorophyll metabolism: 14, 13
- Glyoxylate and dicarboxylate metabolism: 13, 19
- Pentose and glucuronate interconversions: 13, 11
- Lysine biosynthesis: 13, 10
- Valine, leucine and isoleucine biosynthesis: 13, 4
- Pantothenate and CoA biosynthesis: 13, 9
- Vitamin B6 metabolism: 13, 4
- Inositol phosphate metabolism: 12, 9
- Valine, leucine and isoleucine degradation: 12, 9
- Galactose metabolism: 12, 9
- Peptidoglycan biosynthesis: 12, 8
- Glutathione metabolism: 11, 10
- Ubiquinone and other terpenoid-quinone biosynthesis: 10, 10
- Riboflavin metabolism: 10, 7
- Selenocompound metabolism: 9, 8
- Nicotinate and nicotinamide metabolism: 9, 9
- Biosynthesis of unsaturated fatty acids: 8, 11
- Butanoate metabolism: 8, 13
- Ascorbate and aldarate metabolism: 7, 9
- Thiamine metabolism: 7, 5
- D-Glutamine and D-glutamate metabolism: 6, 5
- Fatty acid degradation: 5, 6
- Cyanoamino acid metabolism: 5, 4
- Glycerolipid metabolism: 5, 6
- Sulfur metabolism: 5, 4
- Phenylalanine metabolism: 5, 3
- Taurine and hypotaurine metabolism: 5, 5
- Tyrosine metabolism: 4, 4
- Lipoic acid metabolism: 4, 2
- Lysine degradation: 3, 3
- Tryptophan metabolism: 3, 3
- Glucosinolate biosynthesis: 3, 2
- Histidine metabolism: 3, 3
- Streptomycin biosynthesis: 3, 4
- Chloroalkane and chloroalkene degradation: 3, 3
- Aminobenzoate degradation: 3, 4
- Nitrotoluene degradation: 3, 1
- Fatty acid elongation: 2, 5
- Benzoate degradation: 2, 2
- C5-Branched dibasic acid metabolism: 2, 3
- Novobiocin biosynthesis: 2, 3
- Isoquinoline alkaloid biosynthesis: 2, 2
- Tropane, piperidine and pyridine alkaloid biosynthesis: 2, 2
- beta-Alanine metabolism: 2, 1
- Naphthalene degradation: 2, 2
- Glycosphingolipid biosynthesis - ganglio series: 2, 1
- Retinol metabolism: 2, 1
- Glycosaminoglycan degradation: 2, 1
- Synthesis and degradation of ketone bodies: 1, 1
- Biosynthesis of siderophore group nonribosomal peptides: 1, 1
- Dioxin degradation: 1, 1
- Xylene degradation: 1, 1
- Benzoxazinoid biosynthesis: 1, 1
- Polyketide sugar unit biosynthesis: 1, 1
- Biosynthesis of vancomycin group antibiotics: 1, 1
- Tetracycline biosynthesis: 1, 4
- Aflatoxin biosynthesis: 1, 4
- Chlorocyclohexane and chlorobenzene degradation: 1, 1
- Arachidonic acid metabolism: 1, 1
- Zeatin biosynthesis: 1, 1
- D-Alanine metabolism: 1, 1
- Biosynthesis of ansamycins: 1, 3
- Phosphonate and phosphinate metabolism: 1, 1
- Toluene degradation: 1, 1

Biomass reaction BIOMASS_REACTION: glycine + L-tyrosine zwitterion + L-aspartate(1-) + L-lysinium(1+) + L-threonine zwitterion + L-isoleucine zwitterion + L-leucine zwitterion + L-valine zwitterion + L-argininium(1+) + L-asparagine zwitterion + glutamate(1-) + L-glutamine zwitterion + L-proline + L-histidine zwitterion + L-alanine zwitterion + L-serine + L-cysteine zwitterion + L-methionine zwitterion + L-phenylalanine + L-tryptophan zwitterion + AMP + GMP(3-) + CMP + UMP(2-) + dAMP + dGMP(2-) + dCMP(2-) + dTMP + glycogen + ATP => ADP + phosphate + biomass